One subsystem of SRR9220534.asm1 (Gibbons-Lab/2021_microbiome_course_data), a genome-scale metabolic model of an organism or community that the file does not name: 4 reactions and 3 genes.
The model file names no subsystems; reactions are grouped by the subsystem or pathway that their identifiers have in BiGG, VMH, KEGG or MetaCyc, so a group may be only a fragment of its pathway.

1. Galactose-6-phosphate isomerase
   D-Galactose 6-phosphate <-> D-Tagatose 6-phosphate  (cytosol)
   Genes: k141_100_113

2. CT6PT
   CTP + D-Tagatose 6-phosphate -> CDP + H+ + D-Tagatose 1,6-biphosphate  (cytosol)
   Genes: k141_46_47

3. UT6PT
   D-Tagatose 6-phosphate + UTP -> H+ + D-Tagatose 1,6-biphosphate + UDP  (cytosol)
   Genes: k141_46_47

4. Galactose 1 phosphate uridylyltransferase, EC 2.7.7.10, 2.7.7.64
   Alpha-D-Galactose 1-phosphate + H+ + UTP <-> Diphosphate + UDPgalactose  (cytosol)
   Genes: k141_19_9

Genes: k141_46_47, k141_100_113, k141_19_9

Subsystem: Galactose metabolism